# De Novo Triacylglycerol Biosynthesis TG(22:0/10:0/13:0) (SMP0101122, PW102162)

Organism: Mus musculus
Category: Metabolic
Propagated by homology from PW027401

## Description
A triglyceride (TG, triacylglycerol, TAG, or triacylglyceride) is an ester derived from glycerol and three fatty acids. Triglycerides are the main constituents of body fat in humans and other animals, as well as vegetable fat. They are also present in the blood to enable the bidirectional transference of adipose fat and blood glucose from the liver, and are a major component of human skin oils (Wikipedia). De novo biosynthesis of triglycerides is also known as the phosphatidic acid pathway, and it is mainly associated with the liver and adipose tissue. All membrane-localized enzymes are coloured dark green in the image. First, dihydroxyacetone phosphate (or glycerone phosphate) from glycolysis is used by the cytosolic enzyme glycerol-3-phosphate dehydrogenase [NAD(+)] to synthesize sn-glycerol 3-phosphate. Second, the mitochondrial outer membrane enzyme glycerol-3-phosphate acyltransferase esterifies an acyl-group to the sn-1 position of sn-glycerol 3-phosphate to form 1-acyl-sn-glycerol 3-phosphate (lysophosphatidic acid or LPA). The next three steps are localized to the endoplasmic reticulum membrane. The enzyme 1-acyl-sn-glycerol-3-phosphate acyltransferase converts LPA into phosphatidic acid (1,2-diacyl-sn-glycerol 3-phosphate) by esterifying an acyl-group to the sn-2 position of the glycerol backbone. Next, magnesium-dependent phosphatidate phosphatase catalyzes the conversion of phosphatidic acid into diacylglycerol. Last, the enzyme diacylglycerol O-acyltransferase synthesizes triacylglycerol from diacylglycerol and a fatty acyl-CoA.

## Proteins
Diacylglycerol O-acyltransferase 1 (Dgat1, Q9Z2A7); Glycerol-3-phosphate acyltransferase 1, mitochondrial (Gpam, Q61586); Phosphatidate phosphatase LPIN1 (Lpin1, Q91ZP3); 1-acyl-sn-glycerol-3-phosphate acyltransferase beta (Agpat2, Q8K3K7); Glycerol-3-phosphate dehydrogenase [NAD(+)], cytoplasmic (Gpd1, P13707)

## Metabolites
Coenzyme A; DG(22:0/10:0/0:0); Decanoyl-CoA; Dihydroxyacetone phosphate; Docosanoyl-CoA; Glycerol 3-phosphate; Hydrogen Ion; LPA(22:0/0:0); NAD; NADH; PA(22:0/10:0); Phosphate; TG(22:0/10:0/13:0); Tridecanoyl-CoA; Water

## Reactions and transport
1. NADH + Dihydroxyacetone phosphate + Hydrogen Ion => NAD + Glycerol 3-phosphate; catalysed by Glycerol-3-phosphate dehydrogenase [NAD(+)], cytoplasmic (Gpd1)
2. Docosanoyl-CoA + Glycerol 3-phosphate => Coenzyme A + LPA(22:0/0:0); catalysed by Glycerol-3-phosphate acyltransferase 1, mitochondrial (Gpam)
3. Transport: LPA(22:0/0:0) [Mitochondrial Outer Membrane] => LPA(22:0/0:0) [Endoplasmic Reticulum Membrane]
4. Decanoyl-CoA + LPA(22:0/0:0) => Coenzyme A + PA(22:0/10:0); catalysed by 1-acyl-sn-glycerol-3-phosphate acyltransferase beta (Agpat2)
5. Water + PA(22:0/10:0) => DG(22:0/10:0/0:0) + Phosphate; catalysed by Phosphatidate phosphatase LPIN1 (Lpin1)
6. DG(22:0/10:0/0:0) + Tridecanoyl-CoA => Coenzyme A + TG(22:0/10:0/13:0); catalysed by Diacylglycerol O-acyltransferase 1 (Dgat1)

## Linked pathways
Glycolysis via Dihydroxyacetone phosphate

## References
PMID 8944226